A KEGG organism pathway
Organism: Rhodococcus sp. P1Y (Prokaryotes > Bacteria > Actinomycetota > Rhodococcus)
Projected from a reference pathway through KEGG orthologs, so not all of it need apply to this organism.

Reactions
- Urea => CO2. Urea + H2O <=> CO2 + 2 Ammonia (R00131, EC 3.5.1.5). Catalysed by urease subunit alpha: D8W71_17465; urease subunit gamma/beta: D8W71_17470.
- Urea => Urea-1-carboxylate. ATP + Urea + HCO3- <=> ADP + Orthophosphate + Urea-1-carboxylate (R00774, EC 6.3.4.6). Catalysed by urea/guanidine carboxylase: D8W71_04570.
- Urea-1-carboxylate => CO2. Urea-1-carboxylate + H2O <=> 2 CO2 + 2 Ammonia (R00005, EC 3.5.1.54). Catalysed by allophanate hydrolase: atzF (D8W71_04565).
- Urea => HCO3-. Urea + 2 H2O <=> HCO3- + 2 Ammonia (R13420, EC 3.5.1.5). Catalysed by urease subunit alpha: D8W71_17465; urease subunit gamma/beta: D8W71_17470.
- ATP + Guanidine + HCO3- <=> ADP + Orthophosphate + Carboxyguanidine (R13626, EC 6.3.4.26). Catalysed by urea/guanidine carboxylase: D8W71_04570.

Name of this pathway: Atrazine degradation - Rhodococcus sp. P1Y
KEGG pathway rhop00791
Class: Metabolism > Xenobiotics biodegradation and metabolism
